Pathway: ABC transporters - Yersinia enterocolitica subsp. palearctica Y11 (serotype:0:3)
KEGG pathway yey02010
Organism: Yersinia enterocolitica subsp. palearctica Y11 (serotype:0:3) (Prokaryotes > Bacteria > Enterobacteria > Yersinia)
Projected from a reference pathway through KEGG orthologs, so not all of it need apply to this organism.
Class: Environmental Information Processing > Membrane transport

The ATP-binding cassette (ABC) transporters form one of the largest known protein families, and are widespread in bacteria, archaea, and eukaryotes. They couple ATP hydrolysis to active transport of a wide variety of substrates such as ions, sugars, lipids, sterols, peptides, proteins, and drugs. The structure of a prokaryotic ABC transporter usually consists of three components; typically two integral membrane proteins each having six transmembrane segments, two peripheral proteins that bind and hydrolyze ATP, and a periplasmic (or lipoprotein) substrate-binding protein. Many of the genes for the three components form operons as in fact observed in many bacterial and archaeal genomes. On the other hand, in a typical eukaryotic ABC transporter, the membrane spanning protein and the ATP-binding protein are fused, forming a multi-domain protein with the membrane-spanning domain (MSD) and the nucleotide-binding domain (NBD).

[Interactions and regulation (reference wiring, genes placed by orthology)]
- Sulfate/Thiosulfate is linked to the complex of Y11_00641 [cysA] + Y11_00631 [cysW] + Y11_00621 [cysU] + Y11_00611 [cysP] (relation type not given).
- Orthophosphate is linked to the complex of Y11_29821 [pstB]/Y11_43361 [pstB] + Y11_29811 [pstA]/Y11_43371 [pstA] + Y11_29801 [pstC]/Y11_43381 [pstC] + Y11_21011 [pstS]/Y11_29791 [pstS] (relation type not given).
- L-Lysine/L-Arginine/L-Ornithine is linked to the complex of Y11_01881 [hisQ] + Y11_01891 [hisM]/Y11_09511 [hisM] + Y11_01901 [hisP] (relation type not given).
- L-Glutamine is linked to the complex of Y11_17521 [glnQ] + Y11_17511 [glnP] + Y11_17501 [glnH] (relation type not given).
- Orthophosphoric monoester is linked to the complex of Y11_17881 [phnC] + Y11_17851 [phnE]/Y11_17861 [phnE] + Y11_17871 [phnD] (relation type not given).
- L-Histidine is linked to the complex of Y11_01901 [hisP] + Y11_01881 [hisQ] + Y11_01891 [hisM]/Y11_09511 [hisM] + Y11_01871 [hisJ] (relation type not given).
- Lipopolysaccharide is linked to the complex of Y11_16741 [wzt] + Y11_16751 [wzm] (relation type not given).
- Taurine is linked to the complex of Y11_32651 [tauB] + Y11_32661 [tauC] + Y11_32641 [tauA] (relation type not given).
- L-Arginine is linked to the complex of Y11_03771 [artP] + Y11_03751 [artQ] + Y11_03741 [artM] + Y11_03761 [artI] + Y11_03721 [artJ] (relation type not given).
- L-Glutamate/L-Aspartate is linked to the complex of Y11_19151 [gltL] + Y11_19131 [gltJ] + Y11_19141 [gltK] + Y11_19121 [gltI] (relation type not given).
- Thiamine is linked to the complex of thiamin + Y11_38711 [thiP] + Y11_38721 [thiB] (relation type not given).
- Fe3+ is linked to the complex of Y11_01051 [afuC]/Y11_15451 [afuC] + Y11_01061 [afuB]/Y11_15441 [afuB] + Y11_01071 [afuA]/Y11_15431 [afuA] (relation type not given).
- Molybdate is linked to the complex of Y11_18291 [modF] + Y11_18221 [modC] + Y11_18231 [modB] + Y11_18241 [modA]/Y11_18251 [modA] (relation type not given).
- L-Cystine is linked to the complex of Y11_13941 [tcyC] + Y11_13951 [tcyB] + Y11_13961 [tcyA] (relation type not given).
- L-Amino acid is linked to the complex of Y11_27401 [aapP] + Y11_27391 [aapM] + Y11_27381 [aapQ] + Y11_27371 [aapJ] (relation type not given).
- Lipoprotein is linked to the complex of Y11_05541 [lolD] + Y11_05531 [lolC_E_F]/Y11_05551 [lolC_E_F] (relation type not given).
- Putrescine is linked to the complex of Y11_03681 [potI] + Y11_03661 [potG] + Y11_03641 [potF] + Y11_03671 [potH] (relation type not given).
- Lipopolysaccharide is linked to the complex of Y11_26491 [lptB] + Y11_37361 [lptG] + Y11_37351 [lptF] (relation type not given).
- Heme is linked to the complex of Y11_01301 [ccmA] + Y11_01311 [ccmB] + Y11_01331 [ccmC] (relation type not given).
- Maltose/Maltodextrin is linked to the complex of Y11_27711 [malK]/Y11_36961 [msmX] + Y11_27741 [malG] + Y11_27731 [malF] + Y11_27721 [malE] (relation type not given).
- Betaine/Choline/L-Proline is linked to the complex of Y11_41531 [proV] + Y11_41521 [proW] + Y11_41511 [proX] (relation type not given).
- Betaine/Choline/L-Proline is linked to the complex of Y11_17731 [opuA] + Y11_17721 [opuBD]/Y11_17741 [opuBD] + Y11_17751 [opuC] (relation type not given).
- Galactose oligosaccharide/Cyclomaltodextrin/Maltodextrin is linked to Y11_27711 [malK]/Y11_36961 [msmX] (relation type not given).
- L-Valine/L-Leucine/L-Isoleucine is linked to the complex of Y11_34361 [livF] + Y11_34351 [livG] + Y11_34341 [livM] + Y11_34331 [livH] + Y11_22341 [livK]/Y11_34321 [livK] (relation type not given).
- Melibiose/Raffinose/Isomaltotriose is linked to Y11_36961 [msmX] (relation type not given).
- Mannitol/D-Sorbitol is linked to Y11_27711 [malK]/Y11_36961 [msmX] (relation type not given).
- D-Methionine is linked to the complex of Y11_03481 [metN]/Y11_29971 [metN]/Y11_41341 [metN] + Y11_03491 [metI]/Y11_29961 [metI]/Y11_41331 [metI] + Y11_03471 [metQ]/Y11_29981 [metQ]/Y11_41321 [metQ] (relation type not given).
- Urea is linked to the complex of Y11_17791 [urtE]/Y11_18141 [urtE]/Y11_22321 [urtE] + Y11_17801 [urtD]/Y11_22311 [urtD] + Y11_17811 [urtC]/Y11_22301 [urtC] + Y11_17821 [urtB]/Y11_22291 [urtB] + Y11_17831 [urtA]/Y11_22281 [urtA] (relation type not given).
- Sucrose/Maltose/alpha,alpha-Trehalose is linked to Y11_36961 [msmX] (relation type not given).
- Pectate/D-Galacturonate is linked to the complex of Y11_07541 [togA] + Y11_07551 [togN] + Y11_07561 [togM] + Y11_07531 [togB] (relation type not given).
- Oligopeptide is linked to the complex of Y11_10951 [oppF] + Y11_10961 [oppD] + Y11_10971 [oppC] + Y11_10981 [oppB] + Y11_08821 [oppA]/Y11_10991 [oppA]/Y11_11001 [oppA] (relation type not given).
- Dipeptide/Heme/5-Aminolevulinate is linked to the complex of Y11_31141 [dppF] + Y11_31131 [dppD] + Y11_31121 [dppC] + Y11_31111 [dppB] + Y11_31101 [dppA] (relation type not given).
- alpha,alpha-Trehalose/Maltose is linked to Y11_27711 [malK] (relation type not given).
- Cellobiose is linked to Y11_36961 [msmX] (relation type not given).
- alpha-1,5-L-Arabinobiose/alpha-1,5-L-Arabinotriose/alpha-1,5-L-Arabinotetraose is linked to Y11_36961 [msmX] (relation type not given).
- Chitobiose is linked to Y11_36961 [msmX] (relation type not given).
- Phospholipid is linked to the complex of Y11_01141 [mlaF]/Y11_26431 [mlaF] + Y11_01131 [mlaE]/Y11_26421 [mlaE] + Y11_26401 [mlaC] + Y11_01151 [mlaD]/Y11_26411 [mlaD] + Y11_26391 [mlaB] (relation type not given).
- Vitamin B12 is linked to the complex of Y11_07971 [btuD] + Y11_07951 [btuC] + Y11_39721 [btuF] (relation type not given).
- Fe(III)hydroxamate is linked to the complex of Y11_39631 [fhuD] + Y11_39641 [fhuB] + Y11_39621 [fhuC] (relation type not given).
- D-Glucose/D-Mannose is linked to Y11_36961 [msmX] (relation type not given).
- Zinc cation is linked to the complex of Y11_11791 [znuC] + Y11_11801 [znuB] + Y11_11781 [znuA] (relation type not given).
- Fe2+/Manganese is linked to the complex of Y11_07721 [sitB] + Y11_07701 [sitD] + Y11_07711 [sitC] + Y11_07731 [sitA] (relation type not given).
- L-Arabinose is linked to the complex of Y11_10091 [araG] + Y11_10071 [araH] + Y11_10101 [araF] (relation type not given).
- Methyl beta-D-galactoside is linked to the complex of Y11_17161 [mglA] + Y11_17151 [mglC] + Y11_17171 [mglB] (relation type not given).
- D-Xylose is linked to the complex of Y11_30621 [xylG] + Y11_30631 [xylH] + Y11_30611 [xylF] (relation type not given).
- AI-2/D-Ribose/D-Xylose is linked to the complex of Y11_29561 [rbsA] + Y11_29551 [rbsC] + Y11_29541 [rbsB] (relation type not given).
- D-Galactofuranose is linked to the complex of Y11_33331 [ytfQ] + Y11_33341 [ytfR] + Y11_33351 [ytfT]/Y11_33361 [ytfT] (relation type not given).
- Cobalt ion is linked to the complex of Y11_15961 [cbiQ] + Y11_15991 [cbiM] + Y11_15951 [cbiO] + Y11_15971 [cbiN] (relation type not given).
- Nickel is linked to the complex of Y11_15961 [cbiQ] + Y11_15991 [cbiM] + Y11_15951 [cbiO] (relation type not given).
- AI-2 is linked to the complex of Y11_37621 [lsrA] + Y11_37601 [lsrD] + Y11_37611 [lsrC] + Y11_37591 [lsrB] (relation type not given).
- sn-Glycerol 3-phosphate is linked to the complex of Y11_34481 [ugpC] + Y11_34471 [ugpE] + Y11_34461 [ugpA] + Y11_34441 [ugpB] (relation type not given).

[Genes]
- Y11_00611: sulfate and thiosulfate binding protein CysP [K02048]
- Y11_00621: sulfate transport system permease protein CysT [K02046]
- Y11_00631: sulfate transport system permease protein CysW [K02047]
- Y11_00641: sulfate and thiosulfate import ATP-binding protein CysA [K02045; EC 7.3.2.3]
- Y11_00661: macrolide export ATP-binding/permease protein MacB [K05685; EC 7.6.2.-]
- Y11_01051: ferric iron ABC transporter, ATP-binding protein [K02010; EC 7.2.2.7]
- Y11_01061: ferric iron ABC transporter, permease protein [K02011]
- Y11_01071: ferric iron ABC transporter, iron-binding protein [K02012]
- Y11_01131: ABC-type transport system involved in resistance to organic solvents, permease component USSDB6A [K02066]
- Y11_01141: ABC transporter ATP-binding protein USSDB6B [K02065]
- Y11_01151: ABC-type transport system involved in resistance to organic solvents, periplasmic component USSDB6C [K02067]
- Y11_01301: ABC transporter involved in cytochrome c biogenesis, ATPase component CcmA [K02193; EC 7.6.2.5]
- Y11_01311: ABC transporter involved in cytochrome c biogenesis, CcmB subunit [K02194]
- Y11_01331: cytochrome c-type biogenesis protein CcmC,putative heme lyase for CcmE [K02195]
- Y11_01341: cytochrome c-type biogenesis protein CcmD,interacts with CcmCE [K02196]
- Y11_01871: histidine ABC transporter, histidine-binding periplasmic protein precursor HisJ [K10014]
- Y11_01881: histidine ABC transporter, permease protein HisQ [K10016]
- Y11_01891: histidine ABC transporter, permease protein HisM [K10015]
- Y11_01901: histidine ABC transporter, ATP-binding protein HisP [K10017; EC 7.4.2.1]
- Y11_03031: putative ABC transporter ATP-binding protein [K13896]
- Y11_03041: oligopeptide transport system permease protein OppC [K13895]
- Y11_03051: oligopeptide transport system permease protein OppB [K13894]
- Y11_03061: ABC transporter, periplasmic substrate-binding protein [K13893]
- Y11_03471: methionine ABC transporter substrate-binding protein [K02073]
- Y11_03481: methionine ABC transporter ATP-binding protein [K02071]
- Y11_03491: methionine ABC transporter permease protein [K02072]
- Y11_03641: putrescine ABC transporter putrescine-binding protein PotF [K11073]
- Y11_03661: putrescine transport ATP-binding protein PotG [K11076; EC 7.6.2.16]
- Y11_03671: putrescine transport system permease protein PotH [K11075]
- Y11_03681: putrescine transport system permease protein PotI [K11074]
- Y11_03721: arginine ABC transporter, periplasmic arginine-binding protein ArtJ [K09996]
- Y11_03741: arginine ABC transporter, permease protein ArtM [K09998]
- Y11_03751: arginine ABC transporter, permease protein ArtQ [K09999]
- Y11_03761: arginine ABC transporter, periplasmic arginine-binding protein ArtI [K09997]
- Y11_03771: arginine ABC transporter, ATP-binding protein ArtP [K10000; EC 7.4.2.1]
- Y11_03901: putative ABC transporter ATP-binding protein [K05685; EC 7.6.2.-]
- Y11_03961: transport ATP-binding protein CydC [K16012]
- Y11_03971: transport ATP-binding protein CydD [K16013]
- Y11_04241: lipid A export ATP-binding/permease protein MsbA [K11085; EC 7.5.2.6]
- Y11_05381: putative microcin H47 secretion ATP-binding protein mchF [K13409]
- Y11_05531: lipoprotein releasing system transmembrane protein LolC [K09808]
- Y11_05541: lipoprotein releasing system ATP-binding protein LolD [K09810; EC 7.6.2.-]
- Y11_05551: lipoprotein releasing system transmembrane protein LolE [K09808]
- Y11_07531: sugar-binding protein precursor [K10192]
- Y11_07541: ABC sugar transporter, ATP-binding subunit [K10195]
- Y11_07551: putative sugar ABC transporter [K10194]
- Y11_07561: putative ABC sugar transporter [K10193]
- Y11_07701: manganese ABC transporter, inner membrane permease protein SitD [K11606]
- Y11_07711: manganese ABC transporter, inner membrane permease protein SitC [K11605]
- Y11_07721: manganese ABC transporter, ATP-binding protein SitB [K11607]
- Y11_07731: manganese ABC transporter, periplasmic-binding protein SitA [K11604]
- Y11_07951: vitamin B12 ABC transporter, permease component BtuC [K06073]
- Y11_07971: vitamin B12 ABC transporter, ATPase component BtuD [K06074; EC 7.6.2.8]
- Y11_08621: peptide transport system ATP-binding protein sapF [K19230]
- Y11_08631: peptide transport system ATP-binding protein SapD [K19229]
- Y11_08641: peptide transport system permease protein sapC [K19228]
- Y11_08651: peptide transport system permease protein sapB [K19227]
- Y11_08661: peptide transport periplasmic protein sapA [K19226]
- Y11_08821: periplasmic Murein Peptide-Binding protein MppA [K15580]
- Y11_09511: histidine ABC transporter, permease protein HisM [K10015]
- Y11_10071: L-arabinose transport system permease protein [K10538]
- Y11_10091: L-arabinose transport ATP-binding protein AraG [K10539; EC 7.5.2.12]
- Y11_10101: L-arabinose-binding periplasmic protein precursor AraF [K10537]
- Y11_10951: oligopeptide transport ATP-binding protein OppF [K10823]
- Y11_10961: oligopeptide transport ATP-binding protein OppD [K15583]
- Y11_10971: oligopeptide transport system permease protein OppC [K15582]
- Y11_10981: oligopeptide transport system permease protein OppB [K15581]
- Y11_10991: periplasmic oligopeptide-binding protein precursor [K15580]
- Y11_11001: oligopeptide ABC transporter, periplasmic oligopeptide-binding protein OppA [K15580]
- Y11_11781: zinc ABC transporter, periplasmic-binding protein ZnuA [K09815]
- Y11_11791: zinc ABC transporter, ATP-binding protein ZnuC [K09817; EC 7.2.2.20]
- Y11_11801: zinc ABC transporter, inner membrane permease protein ZnuB [K09816]
- Y11_13941: cystine ABC transporter, ATP-binding protein [K10010; EC 7.4.2.1]
- Y11_13951: cystine ABC transporter, permease protein [K10009]
- Y11_13961: cystine ABC transporter, periplasmic cystine-binding protein FliY [K02424]
- Y11_15431: ferric iron ABC transporter, iron-binding protein [K02012]
- Y11_15441: ferric iron ABC transporter, permease protein [K02011]
- Y11_15451: sn-glycerol-3-phosphate transport ATP-binding protein UgpC [K02010; EC 7.2.2.7]
- Y11_15951: ATPase component CbiO of energizing module of cobalt ECF transporter [K02006]
- Y11_15961: transmembrane component CbiQ of energizing module of cobalt ECF transporter [K02008]
- Y11_15971: additional substrate-specific component CbiN of cobalt ECF transporter [K02009]
- Y11_15991: substrate-specific component CbiM of cobalt ECF transporter [K02007]
- Y11_16741: ABC transporter related protein [K09691; EC 7.5.2.14]
- Y11_16751: ABC-2 [K09690]
- Y11_17151: galactose/methyl galactoside ABC transport system, permease protein MglC [K10541]
- Y11_17161: galactose/methyl galactoside ABC transport system, ATP-binding protein MglA [K10542; EC 7.5.2.11]
- Y11_17171: galactose/methyl galactoside ABC transport system, D-galactose-binding periplasmic protein MglB [K10540]
- Y11_17501: glutamine ABC transporter, periplasmic glutamine-binding protein [K10036]
- Y11_17511: glutamate transport membrane-spanning protein [K10037]
- Y11_17521: glutamate transport ATP-binding protein [K10038; EC 7.4.2.1]
- Y11_17721: osmoprotectant ABC transporter inner membrane protein YehW [K05846]
- Y11_17731: osmoprotectant ABC transporter ATP-binding subunit YehX [K05847; EC 7.6.2.9]
- Y11_17741: osmoprotectant ABC transporter permease protein YehY [K05846]
- Y11_17751: osmoprotectant ABC transporter binding protein YehZ [K05845]
- Y11_17791: urea ABC transporter, ATPase protein UrtE [K11963]
- Y11_17801: urea ABC transporter, ATPase protein UrtD [K11962]
- Y11_17811: urea ABC transporter, permease protein UrtC [K11961]
- Y11_17821: urea ABC transporter, permease protein UrtB [K11960]
- Y11_17831: urea ABC transporter, urea binding protein [K11959]
- Y11_17851: phosphonate ABC transporter permease protein phnE1 [K02042]
- Y11_17861: phosphonate ABC transporter permease protein phnE2 [K02042]
- Y11_17871: phosphonate ABC transporter phosphate-binding periplasmic component [K02044]
- Y11_17881: phosphonate ABC transporter ATP-binding protein [K02041; EC 7.3.2.2]
- Y11_18141: putative amino acid transporter [K11963]
- Y11_18221: molybdenum transport ATP-binding protein ModC [K02017; EC 7.3.2.5]
- Y11_18231: molybdenum transport system permease protein ModB [K02018]
- Y11_18241: molybdenum ABC transporter, periplasmic molybdenum-binding protein ModA [K02020]
- Y11_18251: molybdenum ABC transporter, periplasmic molybdenum-binding protein ModA [K02020]
- Y11_18291: putative molybdenum transport ATP-binding protein modF [K05776]
- Y11_19121: glutamate Aspartate periplasmic binding protein precursor GltI [K10001]
- Y11_19131: glutamate Aspartate transport system permease protein GltJ [K10003]
- Y11_19141: glutamate Aspartate transport system permease protein GltK [K10002]
- Y11_19151: glutamate Aspartate transport ATP-binding protein GltL [K10004; EC 7.4.2.1]
- Y11_19411: lipid A export ATP-binding/permease protein MsbA [K24821]
- Y11_20401: multidrug resistance-like ATP-binding protein mdlB [K18890]
- Y11_20411: ATP-binding component of a transport system [K18889]
- Y11_21011: phosphate ABC transporter, periplasmic phosphate-binding protein PstS [K02040]
- Y11_22281: urea ABC transporter, urea binding protein [K11959]
- Y11_22291: urea ABC transporter, permease protein UrtB [K11960]
- Y11_22301: urea ABC transporter, permease protein UrtC [K11961]
- Y11_22311: urea ABC transporter, ATPase protein UrtD [K11962]
- Y11_22321: urea ABC transporter, ATPase protein UrtE [K11963]
- Y11_22341: urea ABC transporter, urea binding protein [K01999]
- Y11_22551: macrolide export ATP-binding/permease protein MacB [K05685; EC 7.6.2.-]
- Y11_26391: uncharacterized protein YrbB [K07122]
- Y11_26401: uncharacterized ABC transporter, auxiliary component YrbC [K07323]
- Y11_26411: uncharacterized ABC transporter, periplasmic component YrbD [K02067]
- Y11_26421: uncharacterized ABC transporter, permease component YrbE [K02066]
- Y11_26431: uncharacterized ABC transporter, ATP-binding protein YrbF [K02065]
- Y11_26491: lipopolysaccharide ABC transporter, ATP-binding protein LptB [K06861; EC 7.5.2.5]
- Y11_27371: glutamate Aspartate periplasmic binding protein precursor GltI [K09969]
- Y11_27381: glutamate aspartate transport system permease protein GltJ [K09970]
- Y11_27391: glutamate aspartate transport system permease protein GltK [K09971]
- Y11_27401: ABC-type polar amino acid transport system,ATPase component [K09972; EC 7.4.2.1]
- Y11_27711: maltose/maltodextrin transport ATP-binding protein MalK [K10111; EC 7.5.2.-]
- Y11_27721: maltose/maltodextrin ABC transporter, substrate binding periplasmic protein MalE [K10108]
- Y11_27731: maltose/maltodextrin ABC transporter, permease protein MalF [K10109]
- Y11_27741: maltose/maltodextrin ABC transporter, permease protein MalG [K10110]
- Y11_28001: ABC exporter for hemopore HasA, ATP-binding component HasD [K12536]
- Y11_28381: sulfate-binding protein Sbp [K23163]
- Y11_29541: ribose ABC transport system, periplasmic ribose-binding protein RbsB [K10439]
- Y11_29551: ribose ABC transport system, permease protein RbsC [K10440]
- Y11_29561: ribose ABC transport system, ATP-binding protein RbsA [K10441; EC 7.5.2.7]
- Y11_29571: ribose ABC transport system, high affinity permease RbsD [K06726; EC 5.4.99.62]
- Y11_29791: phosphate ABC transporter, periplasmic phosphate-binding protein PstS [K02040]
- Y11_29801: phosphate transport system permease protein PstC [K02037]
- Y11_29811: phosphate transport system permease protein PstA [K02038]
- Y11_29821: phosphate transport ATP-binding protein PstB [K02036; EC 7.3.2.1]
- Y11_29961: methionine ABC transporter permease protein [K02072]
- Y11_29971: methionine ABC transporter ATP-binding protein [K02071]
- Y11_29981: methionine ABC transporter substrate-binding protein [K02073]
- Y11_30611: xylose ABC transporter, periplasmic xylose-binding protein XylF [K10543]
- Y11_30621: D-xylose transport ATP-binding protein XylG [K10545; EC 7.5.2.10]
- Y11_30631: xylose ABC transporter, permease protein XylH [K10544]
- Y11_31101: dipeptide-binding ABC transporter, periplasmic substrate-binding component [K12368]
- Y11_31111: dipeptide transport system permease protein DppB [K12369]
- Y11_31121: dipeptide transport system permease protein DppC [K12370]
- Y11_31131: dipeptide transport ATP-binding protein DppD [K12371]
- Y11_31141: dipeptide transport ATP-binding protein DppF [K12372]
- Y11_32641: taurine-binding periplasmic protein TauA [K15551]
- Y11_32651: taurine transport ATP-binding protein TauB [K10831; EC 7.6.2.7]
- Y11_32661: taurine transport system permease protein TauC [K15552]
- Y11_33331: putative sugar ABC transport system, periplasmic binding protein YtfQ precursor [K23508]
- Y11_33341: putative sugar ABC transport system, ATP-binding protein YtfR [K10820; EC 7.5.2.9]
- Y11_33351: putative sugar ABC transport system, permease protein YtfT [K23509]
- Y11_33361: putative sugar ABC transport system, permease protein YjfF [K23509]
- Y11_34261: cell division transporter, ATP-binding protein FtsE [K09812]
- Y11_34271: cell division protein FtsX [K09811]
- Y11_34321: high-affinity leucine-specific transport system,periplasmic binding protein LivK [K01999]
- Y11_34331: high-affinity branched-chain amino acid transport system permease protein LivH [K01997]
- Y11_34341: branched-chain amino acid transport system permease protein LivM [K01998]
- Y11_34351: branched-chain amino acid transport ATP-binding protein LivG [K01995]
- Y11_34361: branched-chain amino acid transport ATP-binding protein LivF [K01996]
- Y11_34441: glycerol-3-phosphate ABC transporter, periplasmic glycerol-3-phosphate-binding protein [K05813]
- Y11_34461: sn-glycerol-3-phosphate transport system permease protein UgpA [K05814]
- Y11_34471: sn-glycerol-3-phosphate transport system permease protein UgpE [K05815]
- Y11_34481: sn-glycerol-3-phosphate transport ATP-binding protein UgpC [K05816; EC 7.6.2.10]
- Y11_35591: transport ATP-binding protein CydC [K02471]
- Y11_36961: maltose/maltodextrin transport ATP-binding protein MalK [K10112; EC 7.5.2.-]
- Y11_37351: putative permease [K07091]
- Y11_37361: putative Permease [K11720]
- Y11_37591: autoinducer 2 (AI-2) ABC transport system,periplasmic AI-2 binding protein LsrB [K10555]
- Y11_37601: autoinducer 2 (AI-2) ABC transport system,membrane channel protein LsrD [K10557]
- Y11_37611: autoinducer 2 (AI-2) ABC transport system,membrane channel protein LsrC [K10556]
- Y11_37621: autoinducer 2 (AI-2) ABC transport system, fused AI2 transporter subunits and ATP-binding component [K10558]
- thiamin (Y11_38701): Thiamine transport ATP-binding protein thiQ [K02062; EC 7.6.2.15]
- Y11_38711: thiamin ABC transporter, transmembrane component [K02063]
- Y11_38721: thiamin ABC transporter, substrate-binding component [K02064]
- Y11_39621: ferric hydroxamate ABC transporter [K10829; EC 7.2.2.16]
- Y11_39631: ferric hydroxamate ABC transporter [K23227]
- Y11_39641: ferric hydroxamate ABC transporter [K23228]
- Y11_39721: vitamin B12 ABC transporter, B12-binding component BtuF [K06858]
- Y11_41321: methionine ABC transporter substrate-binding protein [K02073]
- Y11_41331: methionine ABC transporter permease protein [K02072]
- Y11_41341: methionine ABC transporter ATP-binding protein [K02071]
- Y11_41511: L-proline glycine betaine binding ABC transporter protein ProX [K02002]
- Y11_41521: L-proline glycine betaine ABC transport system permease protein ProW [K02001]
- Y11_41531: L-proline glycine betaine ABC transport system permease protein ProV [K02000; EC 7.6.2.9]
- Y11_43361: phosphate transport ATP-binding protein PstB [K02036; EC 7.3.2.1]
- Y11_43371: phosphate transport system permease protein PstA [K02038]
- Y11_43381: phosphate transport system permease protein PstC [K02037]

[Compounds on the reference map, across all species]
Orthophosphate; L-Glutamate; D-Glucose; Heme; Manganese; Glycine; Zinc cation; L-Alanine; L-Lysine; L-Aspartate; Glutathione; Sulfate; L-Arginine; L-Glutamine; L-Serine; Copper; L-Ornithine; L-Phenylalanine; Urea; Nitrite; Sucrose; sn-Glycerol 3-phosphate; D-Fructose; Oligopeptide; Dipeptide; Choline; Glycerol; Biotin; D-Ribose; L-Leucine; Putrescine; L-Histidine; myo-Inositol; N-Acetyl-D-glucosamine; L-Proline; L-Amino acid; D-Mannose; Cobalt ion; D-Xylose; L-Valine; Cellobiose; L-Threonine; Maltose; Adenosine; Lactose; Nitrate; Taurine; Riboflavin; L-Arabinose; HCO3-; Nickel; Inosine; Uridine; Spermidine; Thiosulfate; Deoxyguanosine; D-Galacturonate; Lipopolysaccharide; Thiamine; Xylitol; Guanosine; Mannitol; L-Isoleucine; 5-Aminolevulinate; Pectate; Cytidine; Carnitine; L-Cystine; Raffinose; Erythritol; Deoxyuridine; Deoxyadenosine; Betaine; D-Sorbitol; D-Methionine; Phospholipid; Deoxycytidine; Choline sulfate; Cyclomaltodextrin; alpha,alpha-Trehalose; Orthophosphoric monoester; Hydroxyproline; Inositol 1-phosphate; 4-Trimethylammoniobutanoate; 4-Amino-5-hydroxymethyl-2-methylpyrimidine; Sodium cation; Cyanate; D-Allose; Phthalate; Xylobiose; Bacitracin; Chitobiose; Nopaline; D-Rhamnose; Xanthosine; Lipoprotein; Maltotriose; Maltodextrin; Oleandomycin; Isomaltotriose; Digalacturonate; 2-Aminoethylphosphonate; Galactose oligosaccharide; Methyl beta-D-galactoside; (E)-4-(Trimethylammonio)but-2-enoate; Octopine; Ciprofloxacin; Melibiose; Deoxyinosine; Vitamin B12; Fe(III)hydroxamate; Fe(III)dicitrate; Fe-enterobactin; Molybdate; Norfloxacin; Capsular polysaccharide; Lipo-oligosaccharide; Teichoic acid; Hemine; Sparfloxacin; Moxifloxacin; Polymyxin B; Colistin sulfate; Fe2+; Fe3+; Alkanesulfonate; Coelichelin; AI-2; Mannopine; Nickel(2+); N-Formyl-4-amino-5-aminomethyl-2-methylpyrimidine; alpha-1,5-L-Arabinobiose; alpha-1,5-L-Arabinotriose; alpha-1,5-L-Arabinotetraose; Aldotetraouronic acid; Tungstate; D-Galactofuranose; S-Methyl-L-cysteine; Maltotetraose
